# Cardiolipin Biosynthesis CL(22:6(4Z,7Z,10Z,13Z,16Z,19Z)/22:6(4Z,7Z,10Z,13Z,16Z,19Z)/18:0/18:4(6Z,9Z,12Z,15Z)) (SMP0287936)

Organism: Homo sapiens
Category: Metabolite Pathway / Metabolic

## Reactions among these elements
1. Dihydroxyacetone phosphate + NADH => Glycerol 3-phosphate + NAD; enzyme: Glycerol-3-phosphate dehydrogenase [NAD(+)], cytoplasmic (GPD1)
2. Docosahexaenoyl-CoA + Glycerol 3-phosphate => Coenzyme A + LysoPA(22:6(4Z,7Z,10Z,13Z,16Z,19Z)/0:0); enzyme: Glycerol-3-phosphate acyltransferase (GPAM)
3. LysoPA(22:6(4Z,7Z,10Z,13Z,16Z,19Z)/0:0) + Docosahexaenoyl-CoA => PA(22:6(4Z,7Z,10Z,13Z,16Z,19Z)/22:6(4Z,7Z,10Z,13Z,16Z,19Z)) + Coenzyme A; enzyme: 1-Acyl-sn-glycerol-3-phosphate acyltransferase epsilon (AGPAT5)
4. Cytidine triphosphate + PA(22:6(4Z,7Z,10Z,13Z,16Z,19Z)/22:6(4Z,7Z,10Z,13Z,16Z,19Z)) => Pyrophosphate + CDP-DG(22:6(4Z,7Z,10Z,13Z,16Z,19Z)/22:6(4Z,7Z,10Z,13Z,16Z,19Z)); enzyme: Phosphatidate cytidylyltransferase 2 (CDS2)
5. CDP-DG(22:6(4Z,7Z,10Z,13Z,16Z,19Z)/22:6(4Z,7Z,10Z,13Z,16Z,19Z)) + Glycerol 3-phosphate => PGP(22:6(4Z,7Z,10Z,13Z,16Z,19Z)/22:6(4Z,7Z,10Z,13Z,16Z,19Z)) + Cytidine monophosphate; enzyme: CDP-diacylglycerol--glycerol-3-phosphate 3-phosphatidyltransferase, mitochondrial (PGS1)

## Proteins
Glycerol-3-phosphate dehydrogenase [NAD(+)], cytoplasmic (GPD1, P21695); 1-Acyl-sn-glycerol-3-phosphate acyltransferase epsilon (AGPAT5, Q9NUQ2); Phosphatidate cytidylyltransferase 2 (CDS2, O95674); CDP-diacylglycerol--glycerol-3-phosphate 3-phosphatidyltransferase, mitochondrial (PGS1, Q32NB8); Phosphatidylglycerophosphatase and protein-tyrosine phosphatase 1 (PTPMT1, Q8WUK0); Cardiolipin synthase (CRLS1, Q9UJA2); Glycerol-3-phosphate acyltransferase

## Genes in the diagram
GPAM

## Metabolites
CDP-DG(22:6(4Z,7Z,10Z,13Z,16Z,19Z)/22:6(4Z,7Z,10Z,13Z,16Z,19Z)); Coenzyme A; Cytidine monophosphate; Cytidine triphosphate; Dihydroxyacetone phosphate; Docosahexaenoyl-CoA; Glycerol 3-phosphate; Hydrogen Ion; LysoPA(22:6(4Z,7Z,10Z,13Z,16Z,19Z)/0:0); NAD; NADH; PA(22:6(4Z,7Z,10Z,13Z,16Z,19Z)/22:6(4Z,7Z,10Z,13Z,16Z,19Z)); PG(16:0/16:0); PGP(22:6(4Z,7Z,10Z,13Z,16Z,19Z)/22:6(4Z,7Z,10Z,13Z,16Z,19Z)); Phosphate; Pyrophosphate; Water

## Description
Cardiolipin (CL) is an important component of the inner mitochondrial membrane where it constitutes about 20% of the total lipid composition. It is essential for the optimal function of numerous enzymes that are involved in mitochondrial energy metabolism (Wikipedia). Cardiolipin biosynthesis occurs mainly in the mitochondria, but there also exists an alternative synthesis route for CDP-diacylglycerol that takes place in the endoplasmic reticulum. This second route may supplement this pathway. All membrane-localized enzymes are coloured dark green in the image. First, dihydroxyacetone phosphate (or glycerone phosphate) from glycolysis is used by the cytosolic enzyme glycerol-3-phosphate dehydrogenase [NAD(+)] to synthesize sn-glycerol 3-phosphate. Second, the mitochondrial outer membrane enzyme glycerol-3-phosphate acyltransferase esterifies an acyl-group to the sn-1 position of sn-glycerol 3-phosphate to form 1-acyl-sn-glycerol 3-phosphate (lysophosphatidic acid or LPA). Third, the enzyme 1-acyl-sn-glycerol-3-phosphate acyltransferase converts LPA into phosphatidic acid (PA or 1,2-diacyl-sn-glycerol 3-phosphate) by esterifying an acyl-group to the sn-2 position of the glycerol backbone. PA is then transferred to the inner mitochondrial membrane to continue cardiolipin synthesis. Fourth, magnesium-dependent phosphatidate cytidylyltransferase catalyzes the conversion of PA into CDP-diacylglycerol. Fifth, CDP-diacylglycerol--glycerol-3-phosphate 3-phosphatidyltransferase synthesizes phosphatidylglycerophosphate (PGP). Sixth, phosphatidylglycerophosphatase and protein-tyrosine phosphatase dephosphorylates PGP to form phosphatidylglycerol (PG). Last, cardiolipin synthase catalyzes the synthesis of cardiolipin by transferring a phosphatidyl group from a second CDP-diacylglycerol to PG. It requires a divalent metal cation cofactor.

## References
PMID 16678169, PMID 21173190, PMID 22409430, PMID 16460752, PMID 24549054, PMID 7772607, PMID 14702039, PMID 17974005